GCF_022693485.1 (pascalaldo/bigg_models_data): Amino acids and related molecules
Organism: an organism or community that the file does not name
7 reactions and 7 genes.
The model file names no subsystems; reactions are grouped by the subsystem or pathway that their identifiers have in BiGG, VMH, KEGG or MetaCyc, so a group may be only a fragment of its pathway.

1. D alanyl aminopeptidase, EC 3.4.13.22
   D-Alanyl-D-alanine + H2O => 2 D-Alanine  (extracellular space)
   Genes: CLOINNGCF_022693485_18100

2. Imidazole glycerol 3 phosphate synthase, EC 2.4.2.-, 4.1.3.-
   L-Glutamine + 5-[(5-phospho-1-deoxyribulos-1-ylamino)methylideneamino]-1-(5-phosphoribosyl)imidazole-4-carboxamide => 5-Amino-1-(5-Phospho-D-ribosyl)imidazole-4-carboxamide + D-erythro-1-(Imidazol-4-yl)glycerol 3-phosphate + L-Glutamate + H+  (cytosol)
   Genes: CLOINNGCF_022693485_03900

3. Imidazoleglycerol phosphate dehydratase, EC 4.2.1.19
   D-erythro-1-(Imidazol-4-yl)glycerol 3-phosphate => H2O + 3-(Imidazol-4-yl)-2-oxopropyl phosphate  (cytosol)
   Genes: CLOINNGCF_022693485_03885

4. Histidinol phosphate transaminase, EC 2.6.1.9
   L-Glutamate + 3-(Imidazol-4-yl)-2-oxopropyl phosphate <=> 2-Oxoglutarate + L-Histidinol phosphate  (cytosol)
   Genes: CLOINNGCF_022693485_03890

5. Ornithine carbamoyltransferase, EC 2.1.3.3
   Carbamoyl phosphate + L Ornithine <=> L-Citrulline + H+ + Phosphate  (cytosol)
   Genes: CLOINNGCF_022693485_10335

6. L methionine S oxide reductase  trdrd, EC 1.8.4.13, 1.8.4.14
   L Methionine S oxide + Reduced thioredoxin => H2O + L-Methionine + Oxidized thioredoxin  (cytosol)
   Genes: CLOINNGCF_022693485_03305 or CLOINNGCF_022693485_18805

7. L methionine S oxide reductase  H2O2
   Hydrogen peroxide + L-Methionine => H2O + L Methionine S oxide  (cytosol)
   Genes: CLOINNGCF_022693485_18805